Cardiolipin Biosynthesis CL(i-14:0/i-15:0/i-19:0/a-17:0) (SMP0062858, PW063814)

Organism: Homo sapiens
Category: Disease

Summary
Cardiolipin (CL) is an important component of the inner mitochondrial membrane where it constitutes about 20% of the total lipid composition. It is essential for the optimal function of numerous enzymes that are involved in mitochondrial energy metabolism. (Wikipedia) Cardiolipin biosynthesis occurs mainly in the mitochondria, but there also exists an alternative synthesis route for CDP-diacylglycerol that takes place in the endoplasmic reticulum. This second route may supplement this pathway. All membrane-localized enzymes are coloured dark green in the image. First, dihydroxyacetone phosphate (or glycerone phosphate) from glycolysis is used by the cytosolic enzyme glycerol-3-phosphate dehydrogenase [NAD(+)] to synthesize sn-glycerol 3-phosphate. Second, the mitochondrial outer membrane enzyme glycerol-3-phosphate acyltransferase esterifies an acyl-group to the sn-1 position of sn-glycerol 3-phosphate to form 1-acyl-sn-glycerol 3-phosphate (lysophosphatidic acid or LPA). Third, the enzyme 1-acyl-sn-glycerol-3-phosphate acyltransferase converts LPA into phosphatidic acid (PA or 1,2-diacyl-sn-glycerol 3-phosphate) by esterifying an acyl-group to the sn-2 position of the glycerol backbone. PA is then transferred to the inner mitochondrial membrane to continue cardiolipin synthesis. Fourth, magnesium-dependent phosphatidate cytidylyltransferase catalyzes the conversion of PA into CDP-diacylglycerol. Fifth, CDP-diacylglycerol--glycerol-3-phosphate 3-phosphatidyltransferase synthesizes phosphatidylglycerophosphate (PGP). Sixth, phosphatidylglycerophosphatase and protein-tyrosine phosphatase dephosphorylates PGP to form phosphatidylglycerol (PG). Last, cardiolipin synthase catalyzes the synthesis of cardiolipin by transferring a phosphatidyl group from a second CDP-diacylglycerol to PG. It requires a divalent metal cation cofactor. Newly synthesized cardiolipins undergo remodeling, a process carried out by the enzyme tafazzin. A mutated tafazzin gene disrupts this post-synthetic remodeling and causes Barth syndrome (BTHS), an X-linked human disease (PMID: 16973164). BTHS patients seem to lack acyl specificity and consequently, many potential cardiolipin species can exist (PMID: 16226238).

Proteins
Phosphatidate cytidylyltransferase 2 (CDS2, O95674); Cardiolipin synthase (CRLS1, Q9UJA2); CDP-diacylglycerol--glycerol-3-phosphate 3-phosphatidyltransferase, mitochondrial (PGS1, Q32NB8); Glycerol-3-phosphate acyltransferase 1, mitochondrial (GPAM, Q9HCL2); Glycerol-3-phosphate dehydrogenase [NAD(+)], cytoplasmic (GPD1, P21695); Phosphatidylglycerophosphatase and protein-tyrosine phosphatase 1 (PTPMT1, Q8WUK0); 1-acyl-sn-glycerol-3-phosphate acyltransferase epsilon (AGPAT5, Q9NUQ2)

Metabolites
CDP-DG(i-14:0/i-15:0); CDP-DG(i-19:0/a-17:0); CL(i-14:0/i-15:0/i-19:0/a-17:0); Coenzyme A; Cytidine monophosphate; Cytidine triphosphate; Dihydroxyacetone phosphate; Glycerol 3-phosphate; Hydrogen Ion; Isopentadecanoyl-CoA; Isotetradecanoyl-CoA; LPA(i-14:0/0:0); NAD; NADH; PA(i-14:0/i-15:0); PG(i-14:0/i-15:0); PGP(i-14:0/i-15:0); Phosphate; Pyrophosphate; Water

Steps
1. NADH + Dihydroxyacetone phosphate + Hydrogen Ion => NAD + Glycerol 3-phosphate; catalyst: Glycerol-3-phosphate dehydrogenase [NAD(+)], cytoplasmic (GPD1)
2. Isotetradecanoyl-CoA + Glycerol 3-phosphate => Coenzyme A + LPA(i-14:0/0:0); catalyst: Glycerol-3-phosphate acyltransferase 1, mitochondrial (GPAM)
3. LPA(i-14:0/0:0) + Isopentadecanoyl-CoA => Coenzyme A + PA(i-14:0/i-15:0); catalyst: 1-acyl-sn-glycerol-3-phosphate acyltransferase epsilon (AGPAT5)
4. Cytidine triphosphate + PA(i-14:0/i-15:0) => CDP-DG(i-14:0/i-15:0) + Pyrophosphate; catalyst: Phosphatidate cytidylyltransferase 2 (CDS2); EC 2.7.7.41
5. CDP-DG(i-14:0/i-15:0) + Glycerol 3-phosphate => PGP(i-14:0/i-15:0) + Cytidine monophosphate; catalyst: CDP-diacylglycerol--glycerol-3-phosphate 3-phosphatidyltransferase, mitochondrial (PGS1); EC 2.7.8.5
6. PGP(i-14:0/i-15:0) + Water => PG(i-14:0/i-15:0) + Phosphate; catalyst: Phosphatidylglycerophosphatase and protein-tyrosine phosphatase 1 (PTPMT1)
7. PG(i-14:0/i-15:0) + CDP-DG(i-19:0/a-17:0) => Cytidine monophosphate + CL(i-14:0/i-15:0/i-19:0/a-17:0); catalyst: Cardiolipin synthase (CRLS1)

Linked pathways
Glycolysis via Dihydroxyacetone phosphate

References
PMID 16678169, PMID 21173190, PMID 22409430, PMID 18238778, PMID 16460752, PMID 24549054, PMID 7772607, PMID 14702039, PMID 17974005